One subsystem of BiGG (Jingyi-Cai/OptME), a genome-scale metabolic model of an organism or community that the file does not name: 38 reactions.
The model file names no subsystems; reactions are grouped by the subsystem or pathway that their identifiers have in BiGG, VMH, KEGG or MetaCyc, so a group may be only a fragment of its pathway.

1. Acetolactate decarboxylase, EC 4.1.1.5
   (S)-2-Acetolactate + H+ => R Acetoin + CO2  (cytosol)

2. D-octopine dehydrogenase
   H2O + NADP+ + Octopine => L-Arginine + H+ + NADPH + Pyruvate  (cytosol)

3. Alpha-fucosidase, cytosol
   H2O + Keratan sulfate I => L-Fucose + Keratan sulfate I, degradation product 1  (cytosol)

4. DTDP 4 dehydrorhamnose reductase
   DTDP 6 deoxy L mannose + NADP+ <=> DTDP-4-dehydro-6-deoxy-L-mannose + H+ + NADPH  (cytosol)

5. 6-phospho-beta-galactosidase
   H2O + Lactose-6-phosphate <=> D-Galactose 6-phosphate + Beta-D-Glucose  (cytosol)

6. ATP D-glucose 6-phosphotransferase
   ATP + Beta-D-Glucose => ADP + Beta D glucose 6 phosphate  (cytosol)

7. Alpha-D-Glucose 1-epimerase
   D-Glucose <=> Beta-D-Glucose  (cytosol)

8. Arbutin 6-phosphate glucohydrolase
   Arbutin 6-phosphate + H2O => Beta D glucose 6 phosphate + Hydroquinone  (cytosol)

9. Acetate CoA ligase AMP-forming
   Acetate + ATP + H+ => Acetyl adenylate + Diphosphate  (cytosol)

10. Acetyl adenylate CoA ligase AMP-forming
   Acetyl adenylate + CoA <=> Acetyl-CoA + AMP  (cytosol)

11. N-acetyl-D-mannosamine kinase
   N-Acetyl-D-mannosamine + ATP => N-Acetyl-D-mannosamine 6-phosphate + ADP  (cytosol)

12. Gluconokinase
   ATP + D-Gluconate => 6-Phospho-D-gluconate + ADP  (cytosol)

13. Tagatose-6-phosphate kinase
   ATP + D-Tagatose 6-phosphate => ADP + D-Tagatose 1,6-biphosphate  (cytosol)

14. Phosphoglycolate phosphatase
   2-Phosphoglycolate + H2O => Glycolate + H+ + Phosphate  (cytosol)

15. Protein-Npai-phosphohistidine sugar Npai-phosphotransferase
   H+ + Maltose + Protein N(pi)-phospho-L-histidine => Maltose 6'-phosphate + A [protein]-L-histidine  (cytosol)

16. Ribokinase reversible
   ATP + D-Ribose => ADP + Alpha-D-Ribose 5-phosphate  (cytosol)

17. Salicylate NADH oxygen oxidoreductase 1-hydroxylating
   2 H+ + NADH + O2 + Salicylate => Catechol + CO2 + H2O + NAD+  (cytosol)

18. Catechol oxygen 2 3-oxidoreductasedecyclizing
   Catechol + O2 => 2-Hydroxymuconate semialdehyde + H+  (cytosol)

19. D-nopaline dehydrogenase, EC 1.5.1.19
   H2O + NADP+ + D-Nopaline => 2-Oxoglutarate + L-Arginine + H+ + NADPH  (cytosol)

20. Undecaprenol kinase (reversible)
   ATP + Undecaprenol => ADP + H+ + Undecaprenyl phosphate  (cytosol)

21. Alpha-fucosidase, cytosol
   H2O + PA6 => L-Fucose + De-Fuc form of PA6  (cytosol)

22. Aldose 1-epimerase, EC 5.1.3.3
   Alpha D-glucose <=> D-Glucose  (cytosol)

23. Beta-glucoside kinase
   Cellobiose + H2O => 2 D-Glucose  (cytosol)

24. Hexokinase (D-glucose:ATP)
   ATP + D-Glucose => ADP + D-Glucose 6-phosphate  (cytosol)

25. GTP 7 8-8 9-dihydrolase
   GTP + H2O => Formamidopyrimidine nucleoside triphosphate  (cytosol)

26. Formamidopyrimidine nucleoside triphosphate 7 8-8 9-dihydrolase
   Formamidopyrimidine nucleoside triphosphate + H2O <=> Formate + H+ + Triaminopyrimidine triphosphate  (cytosol)

27. GTP 7 8-8 9-dihydrolase
   Triaminopyrimidine triphosphate <=> 2 5-Diamino-6-5'-triphosphoryl-3' 4'-trihydroxy-2'-oxopentyl- amino-4-oxopyrimidine  (cytosol)

28. 2-Amino-4-hydroxy-6-erythro-1 2 3-trihydroxypropyl
   2 5-Diamino-6-5'-triphosphoryl-3' 4'-trihydroxy-2'-oxopentyl- amino-4-oxopyrimidine => 2-Amino-4-hydroxy-6-(erythro-1,2,3-trihydroxypropyl)dihydropteridine triphosphate + H2O  (cytosol)

29. 6-pyruvoyltetrahydropterin synthase
   2-Amino-4-hydroxy-6-(erythro-1,2,3-trihydroxypropyl)dihydropteridine triphosphate <=> 6-Pyruvoyl-5,6,7,8-tetrahydropterin + H+ + Inorganic triphosphate  (cytosol)

30. Hexokinase (D-fructose:ATP)
   ATP + D-Fructose => ADP + D-Fructose 6-phosphate  (cytosol)

31. Myo-inositol 3-phosphatase
   H2O + 1D-myo-Inositol 3-phosphate => H+ + Myo-Inositol + Phosphate  (cytosol)

32. Myo-inositol 4-phosphatase
   H2O + 1D-myo-Inositol 4-phosphate => H+ + Myo-Inositol + Phosphate  (cytosol)

33. NAD synthase (nh3)
   ATP + Deamino-NAD+ + Ammonium => AMP + NAD+ + Diphosphate  (cytosol)

34. Rxn07486
   H+ + L-xylo-hex-3-ulonolactone + Protein N(pi)-phospho-L-histidine => L-ascorbate-6-phosphate + A [protein]-L-histidine  (cytosol)

35. Arabino-3-hexulose-6-P Isomerase
   Arabino-3-hexulose-6-P => D-Fructose 6-phosphate  (cytosol)

36. Ribulose-5-P Synthetase
   Formaldehyde + D-Ribulose 5-phosphate => Arabino-3-hexulose-6-P  (cytosol)

37. D-Ribitol-5-phosphate NAD 2-oxidoreductase
   D-ribitol 5-phosphate + NAD+ <=> H+ + NADH + D-Ribulose 5-phosphate  (cytosol)

38. D-Ribitol-5-phosphate NADP 2-oxidoreductase
   H+ + NADPH + D-Ribulose 5-phosphate => D-ribitol 5-phosphate + NADP+  (cytosol)

Subsystem: Carbohydrate Metabolism